One subsystem of Path2Models BMID000000142143, a genome-scale metabolic model of Chlamydia trachomatis L2/25667R: 12 reactions and 21 genes.
The model assigns no subsystems; reactions are grouped by the KEGG pathway of their KEGG reaction, so a group may be only a fragment of its pathway. Arrows are two-way because the pipeline did not curate directions.

- H(+) + CMP + 3-sn-phosphatidyl-L-serine <-> a CDP-diacylglycerol + L-serine in the intracellular. CDP-diacylglycerol:L-serine 3-phosphatidyltransferase (EC 2.7.8.8), encoded by L225667R_00880 or MetaCyc_GJU4_879_MONOMER. KEGG R01800.
- H(+) + diphosphate(3-) + a CDP-diacylglycerol <-> H(+) + a 1,2-diacylglycerol-3-phosphate + CTP(3-) in the intracellular. CTP:phosphatidate cytidyltransferase (EC 2.7.7.41), encoded by L225667R_00473 or MetaCyc_GJU4_478_MONOMER. KEGG R01799.
- a 1,2-diacylglycerol-3-phosphate + CoA <-> 1-acyl-sn-glycerol 3-phosphate + acyl-CoA in the intracellular. acyl-CoA:1-acyl-sn-glycerol-3-phosphate 2-O-acyltransferase (EC 2.3.1.51), encoded by L225667R_00475 or L225667R_00825 or MetaCyc_GJU4_480_MONOMER or MetaCyc_GJU4_824_MONOMER. KEGG R02241.
- CoA + 1-acyl-sn-glycerol 3-phosphate <-> acyl-CoA + sn-glycerol 3-phosphate(2-) in the intracellular. acyl-CoA:sn-glycerol-3-phosphate 1-O-acyltransferase (EC 2.3.1.15), encoded by L225667R_00858 or L225667R_00863 or MetaCyc_GJU4_858_MONOMER. KEGG R00851.
- H(+) + NADH(2-) + glycerone phosphate <-> sn-glycerol 3-phosphate(2-) + NAD(+) in the intracellular. sn-Glycerol-3-phosphate:NAD+ 2-oxidoreductase (EC 1.1.1.261, 1.1.1.8, 1.1.1.94), encoded by L225667R_00756. KEGG R00842.
- H(+) + NADPH + glycerone phosphate <-> NADP(+) + sn-glycerol 3-phosphate(2-) in the intracellular. sn-Glycerol-3-phosphate:NADP+ 2-oxidoreductase (EC 1.1.1.261, 1.1.1.94), encoded by L225667R_00756 or MetaCyc_GJU4_755_MONOMER. KEGG R00844.
- H(+) + CMP + 3-(3-sn-phosphatidyl)-sn-glycerol 1-phosphate <-> a CDP-diacylglycerol + sn-glycerol 3-phosphate(2-) in the intracellular. CDP-diacylglycerol:sn-glycerol-3-phosphate 3-phosphatidyltransferase (EC 2.7.8.5), encoded by L225667R_00523 or L225667R_00846 or MetaCyc_GJU4_526_MONOMER or MetaCyc_GJU4_847_MONOMER. KEGG R01801.
- H2O + 3-(3-sn-phosphatidyl)-sn-glycerol 1-phosphate <-> sn-glycerol 3-phosphate(2-) + phosphate in the intracellular. Phosphatidylglycerophosphate phosphohydrolase (EC 3.1.3.27), no gene assigned. KEGG R02029.
- H(+) + a 1,2-diacylglycerol-3-phosphate + choline <-> a 1,2-diacyl-sn-glycero-3-phosphocholine + H2O in the intracellular. Phosphatidylcholine phosphatidohydrolase (EC 3.1.4.4), encoded by MetaCyc_GJU4_298_MONOMER. KEGG R01310.
- ethanolamine + 3-sn-phosphatidyl-L-serine <-> sn-glycero-3-phosphoethanolamine zwitterion + L-serine in the intracellular. L-1-phosphatidylethanolamine:L-serine phosphatidyltransferase (EC 2.7.8.29), encoded by L225667R_00740. KEGG R07376.
- H(+) + 3-sn-phosphatidyl-L-serine <-> CO(2) + sn-glycero-3-phosphoethanolamine zwitterion in the intracellular. Phsophatidyl-L-serine carboxy-lyase (EC 4.1.1.65), encoded by L225667R_00740 or MetaCyc_GJU4_739_MONOMER. KEGG R02055.
- 2-acyl-sn-glycero-3-phosphoethanolamine + acyl-[acyl-carrier protein] <-> sn-glycero-3-phosphoethanolamine zwitterion + holo-[acyl-carrier protein] in the intracellular. 2-Acyl-sn-glycero-3-phosphoethanolamine O-acyltransferase (EC 2.3.1.40), encoded by MetaCyc_GJU4_825_MONOMER. KEGG R04864.

Subsystem: Glycerophospholipid metabolism